# Fatty acid metabolism - Stenotrophomonas rhizophila
KEGG pathway srh01212
Organism: Stenotrophomonas rhizophila (Prokaryotes > Bacteria > other Gammaproteobacteria > Stenotrophomonas)
Derived from the reference map by orthology, which does not show that the pathway is active here.
Class: Pathway map

[Fatty acid biosynthesis, elongation (module M00083, complete in this genome)]
Step 1: Acetyl-[acyl-carrier protein] + Malonyl-[acyl-carrier protein] => Acetoacetyl-[acp]. Acetyl-[acyl-carrier protein] + Malonyl-[acyl-carrier protein] <=> Acetoacetyl-[acp] + CO2 + Acyl-carrier protein (R04355, EC 2.3.1.179, 2.3.1.41). Catalysed by 3-oxoacyl-[acyl-carrier-protein] synthase I: BAY15_0664, BAY15_3642; 3-oxoacyl-[acyl-carrier-protein] synthase II: BAY15_1040, BAY15_3639.
Step 2: Acetoacetyl-[acp] => (3R)-3-Hydroxybutanoyl-[acyl-carrier protein]. (3R)-3-Hydroxybutanoyl-[acyl-carrier protein] + NADP+ <=> Acetoacetyl-[acp] + NADPH + H+ (R04533, EC 1.1.1.100). Catalysed by 3-oxoacyl-[acyl-carrier protein] reductase: BAY15_0356, BAY15_0474, BAY15_1038, BAY15_1968, BAY15_3134, BAY15_3548, BAY15_3640.
Step 3: (3R)-3-Hydroxybutanoyl-[acyl-carrier protein] => But-2-enoyl-[acyl-carrier protein]. (3R)-3-Hydroxybutanoyl-[acyl-carrier protein] <=> But-2-enoyl-[acyl-carrier protein] + H2O (R04428, EC 4.2.1.59). Catalysed by 3-hydroxyacyl-[acyl-carrier protein] dehydratase / trans-2-decenoyl-[acyl-carrier protein] isomerase: BAY15_0665; 3-hydroxyacyl-[acyl-carrier-protein] dehydratase: BAY15_1375.
Step 4: But-2-enoyl-[acyl-carrier protein] => Butyryl-[acp]. Butyryl-[acp] + NAD+ <=> But-2-enoyl-[acyl-carrier protein] + NADH + H+ (R04429, EC 1.3.1.9). Catalysed by enoyl-[acyl-carrier protein] reductase / trans-2-enoyl-CoA reductase (NAD+): BAY15_1671.
Step 5: Butyryl-[acp] + Malonyl-[acyl-carrier protein] => 3-Oxohexanoyl-[acp]. Butyryl-[acp] + Malonyl-[acyl-carrier protein] <=> 3-Oxohexanoyl-[acp] + CO2 + Acyl-carrier protein (R04952, EC 2.3.1.179, 2.3.1.41). Catalysed by 3-oxoacyl-[acyl-carrier-protein] synthase I: BAY15_0664, BAY15_3642; 3-oxoacyl-[acyl-carrier-protein] synthase II: BAY15_1040, BAY15_3639.
Step 6: 3-Oxohexanoyl-[acp] => (3R)-3-Hydroxyhexanoyl-[acyl-carrier protein]. (3R)-3-Hydroxyhexanoyl-[acyl-carrier protein] + NADP+ <=> 3-Oxohexanoyl-[acp] + NADPH + H+ (R04953, EC 1.1.1.100). Catalysed by 3-oxoacyl-[acyl-carrier protein] reductase: BAY15_0356, BAY15_0474, BAY15_1038, BAY15_1968, BAY15_3134, BAY15_3548, BAY15_3640.
Step 7: (3R)-3-Hydroxyhexanoyl-[acyl-carrier protein] => trans-Hex-2-enoyl-[acp]. (3R)-3-Hydroxyhexanoyl-[acyl-carrier protein] <=> trans-Hex-2-enoyl-[acp] + H2O (R04954, EC 4.2.1.59). Catalysed by 3-hydroxyacyl-[acyl-carrier protein] dehydratase / trans-2-decenoyl-[acyl-carrier protein] isomerase: BAY15_0665; 3-hydroxyacyl-[acyl-carrier-protein] dehydratase: BAY15_1375.
Step 8: trans-Hex-2-enoyl-[acp] => Hexanoyl-[acp]. Hexanoyl-[acp] + NAD+ <=> trans-Hex-2-enoyl-[acp] + NADH + H+ (R04955, EC 1.3.1.9). Catalysed by enoyl-[acyl-carrier protein] reductase / trans-2-enoyl-CoA reductase (NAD+): BAY15_1671.
Step 9: Hexanoyl-[acp] + Malonyl-[acyl-carrier protein] => 3-Oxooctanoyl-[acp]. Hexanoyl-[acp] + Malonyl-[acyl-carrier protein] <=> 3-Oxooctanoyl-[acp] + CO2 + Acyl-carrier protein (R04957, EC 2.3.1.179, 2.3.1.41). Catalysed by 3-oxoacyl-[acyl-carrier-protein] synthase I: BAY15_0664, BAY15_3642; 3-oxoacyl-[acyl-carrier-protein] synthase II: BAY15_1040, BAY15_3639.
Step 10: 3-Oxooctanoyl-[acp] => (3R)-3-Hydroxyoctanoyl-[acyl-carrier protein]. (3R)-3-Hydroxyoctanoyl-[acyl-carrier protein] + NADP+ <=> 3-Oxooctanoyl-[acp] + NADPH + H+ (R04536, EC 1.1.1.100). Catalysed by 3-oxoacyl-[acyl-carrier protein] reductase: BAY15_0356, BAY15_0474, BAY15_1038, BAY15_1968, BAY15_3134, BAY15_3548, BAY15_3640.
Step 11: (3R)-3-Hydroxyoctanoyl-[acyl-carrier protein] => trans-Oct-2-enoyl-[acp]. (3R)-3-Hydroxyoctanoyl-[acyl-carrier protein] <=> trans-Oct-2-enoyl-[acp] + H2O (R04537, EC 4.2.1.59). Catalysed by 3-hydroxyacyl-[acyl-carrier protein] dehydratase / trans-2-decenoyl-[acyl-carrier protein] isomerase: BAY15_0665; 3-hydroxyacyl-[acyl-carrier-protein] dehydratase: BAY15_1375.
Step 12: trans-Oct-2-enoyl-[acp] => Octanoyl-[acp]. Octanoyl-[acp] + NAD+ <=> trans-Oct-2-enoyl-[acp] + NADH + H+ (R04958, EC 1.3.1.9). Catalysed by enoyl-[acyl-carrier protein] reductase / trans-2-enoyl-CoA reductase (NAD+): BAY15_1671.
Step 13: Octanoyl-[acp] + Malonyl-[acyl-carrier protein] => 3-Oxodecanoyl-[acp]. Octanoyl-[acp] + Malonyl-[acyl-carrier protein] <=> 3-Oxodecanoyl-[acp] + CO2 + Acyl-carrier protein (R04960, EC 2.3.1.179, 2.3.1.41). Catalysed by 3-oxoacyl-[acyl-carrier-protein] synthase I: BAY15_0664, BAY15_3642; 3-oxoacyl-[acyl-carrier-protein] synthase II: BAY15_1040, BAY15_3639.
Step 14: 3-Oxodecanoyl-[acp] => (3R)-3-Hydroxydecanoyl-[acyl-carrier protein]. (3R)-3-Hydroxydecanoyl-[acyl-carrier protein] + NADP+ <=> 3-Oxodecanoyl-[acp] + NADPH (R04534, EC 1.1.1.100). Catalysed by 3-oxoacyl-[acyl-carrier protein] reductase: BAY15_0356, BAY15_0474, BAY15_1038, BAY15_1968, BAY15_3134, BAY15_3548, BAY15_3640.
Step 15: (3R)-3-Hydroxydecanoyl-[acyl-carrier protein] => trans-Dec-2-enoyl-[acp]. (3R)-3-Hydroxydecanoyl-[acyl-carrier protein] <=> trans-Dec-2-enoyl-[acp] + H2O (R04535, EC 4.2.1.59). Catalysed by 3-hydroxyacyl-[acyl-carrier protein] dehydratase / trans-2-decenoyl-[acyl-carrier protein] isomerase: BAY15_0665; 3-hydroxyacyl-[acyl-carrier-protein] dehydratase: BAY15_1375.
Step 16: trans-Dec-2-enoyl-[acp] => Decanoyl-[acp]. Decanoyl-[acp] + NAD+ <=> trans-Dec-2-enoyl-[acp] + NADH + H+ (R04961, EC 1.3.1.9). Catalysed by enoyl-[acyl-carrier protein] reductase / trans-2-enoyl-CoA reductase (NAD+): BAY15_1671.
Step 17: Decanoyl-[acp] + Malonyl-[acyl-carrier protein] => 3-Oxododecanoyl-[acp]. Decanoyl-[acp] + Malonyl-[acyl-carrier protein] <=> 3-Oxododecanoyl-[acp] + CO2 + Acyl-carrier protein (R04963, EC 2.3.1.179, 2.3.1.41). Catalysed by 3-oxoacyl-[acyl-carrier-protein] synthase I: BAY15_0664, BAY15_3642; 3-oxoacyl-[acyl-carrier-protein] synthase II: BAY15_1040, BAY15_3639.
Step 18: 3-Oxododecanoyl-[acp] => (3R)-3-Hydroxydodecanoyl-[acyl-carrier protein]. (3R)-3-Hydroxydodecanoyl-[acyl-carrier protein] + NADP+ <=> 3-Oxododecanoyl-[acp] + NADPH + H+ (R04964, EC 1.1.1.100). Catalysed by 3-oxoacyl-[acyl-carrier protein] reductase: BAY15_0356, BAY15_0474, BAY15_1038, BAY15_1968, BAY15_3134, BAY15_3548, BAY15_3640.
Step 19: (3R)-3-Hydroxydodecanoyl-[acyl-carrier protein] => trans-Dodec-2-enoyl-[acp]. (3R)-3-Hydroxydodecanoyl-[acyl-carrier protein] <=> trans-Dodec-2-enoyl-[acp] + H2O (R04965, EC 4.2.1.59). Catalysed by 3-hydroxyacyl-[acyl-carrier protein] dehydratase / trans-2-decenoyl-[acyl-carrier protein] isomerase: BAY15_0665; 3-hydroxyacyl-[acyl-carrier-protein] dehydratase: BAY15_1375.
Step 20: trans-Dodec-2-enoyl-[acp] => Dodecanoyl-[acyl-carrier protein]. Dodecanoyl-[acyl-carrier protein] + NAD+ <=> trans-Dodec-2-enoyl-[acp] + NADH + H+ (R04724, EC 1.3.1.9). Catalysed by enoyl-[acyl-carrier protein] reductase / trans-2-enoyl-CoA reductase (NAD+): BAY15_1671.
Step 21: Dodecanoyl-[acyl-carrier protein] + Malonyl-[acyl-carrier protein] => 3-Oxotetradecanoyl-[acp]. Dodecanoyl-[acyl-carrier protein] + Malonyl-[acyl-carrier protein] <=> 3-Oxotetradecanoyl-[acp] + CO2 + Acyl-carrier protein (R04726, EC 2.3.1.179, 2.3.1.41). Catalysed by 3-oxoacyl-[acyl-carrier-protein] synthase I: BAY15_0664, BAY15_3642; 3-oxoacyl-[acyl-carrier-protein] synthase II: BAY15_1040, BAY15_3639.
Step 22: 3-Oxotetradecanoyl-[acp] => (3R)-3-Hydroxytetradecanoyl-[acyl-carrier protein]. (3R)-3-Hydroxytetradecanoyl-[acyl-carrier protein] + NADP+ <=> 3-Oxotetradecanoyl-[acp] + NADPH + H+ (R04566, EC 1.1.1.100). Catalysed by 3-oxoacyl-[acyl-carrier protein] reductase: BAY15_0356, BAY15_0474, BAY15_1038, BAY15_1968, BAY15_3134, BAY15_3548, BAY15_3640.
Step 23: (3R)-3-Hydroxytetradecanoyl-[acyl-carrier protein] => trans-Tetradec-2-enoyl-[acp]. (3R)-3-Hydroxytetradecanoyl-[acyl-carrier protein] <=> trans-Tetradec-2-enoyl-[acp] + H2O (R04568, EC 4.2.1.59). Catalysed by 3-hydroxyacyl-[acyl-carrier protein] dehydratase / trans-2-decenoyl-[acyl-carrier protein] isomerase: BAY15_0665; 3-hydroxyacyl-[acyl-carrier-protein] dehydratase: BAY15_1375.
Step 24: trans-Tetradec-2-enoyl-[acp] => Tetradecanoyl-[acp]. Tetradecanoyl-[acp] + NAD+ <=> trans-Tetradec-2-enoyl-[acp] + NADH + H+ (R04966, EC 1.3.1.9). Catalysed by enoyl-[acyl-carrier protein] reductase / trans-2-enoyl-CoA reductase (NAD+): BAY15_1671.
Step 25: Tetradecanoyl-[acp] + Malonyl-[acyl-carrier protein] => 3-Oxohexadecanoyl-[acp]. Tetradecanoyl-[acp] + Malonyl-[acyl-carrier protein] <=> 3-Oxohexadecanoyl-[acp] + CO2 + Acyl-carrier protein (R04968, EC 2.3.1.179, 2.3.1.41). Catalysed by 3-oxoacyl-[acyl-carrier-protein] synthase I: BAY15_0664, BAY15_3642; 3-oxoacyl-[acyl-carrier-protein] synthase II: BAY15_1040, BAY15_3639.
Step 26: 3-Oxohexadecanoyl-[acp] => (3R)-3-Hydroxypalmitoyl-[acyl-carrier protein]. (3R)-3-Hydroxypalmitoyl-[acyl-carrier protein] + NADP+ <=> 3-Oxohexadecanoyl-[acp] + NADPH + H+ (R04543, EC 1.1.1.100). Catalysed by 3-oxoacyl-[acyl-carrier protein] reductase: BAY15_0356, BAY15_0474, BAY15_1038, BAY15_1968, BAY15_3134, BAY15_3548, BAY15_3640.
Step 27: (3R)-3-Hydroxypalmitoyl-[acyl-carrier protein] => trans-Hexadec-2-enoyl-[acp]. (3R)-3-Hydroxypalmitoyl-[acyl-carrier protein] <=> trans-Hexadec-2-enoyl-[acp] + H2O (R04544, EC 4.2.1.59). Catalysed by 3-hydroxyacyl-[acyl-carrier protein] dehydratase / trans-2-decenoyl-[acyl-carrier protein] isomerase: BAY15_0665; 3-hydroxyacyl-[acyl-carrier-protein] dehydratase: BAY15_1375.
Step 28: trans-Hexadec-2-enoyl-[acp] => Hexadecanoyl-[acp]. Hexadecanoyl-[acp] + NAD+ <=> trans-Hexadec-2-enoyl-[acp] + NADH + H+ (R04969, EC 1.3.1.9). Catalysed by enoyl-[acyl-carrier protein] reductase / trans-2-enoyl-CoA reductase (NAD+): BAY15_1671.

[beta-Oxidation (module M00087, complete in this genome)]
Step 1: Palmitoyl-CoA => trans-Hexadec-2-enoyl-CoA. Palmitoyl-CoA + FAD <=> trans-Hexadec-2-enoyl-CoA + FADH2 (R01279, EC 1.3.99.-). Catalysed by acyl-CoA dehydrogenase: BAY15_2820.
Step 2: trans-Hexadec-2-enoyl-CoA <=> (S)-3-Hydroxyhexadecanoyl-CoA. (S)-3-Hydroxyhexadecanoyl-CoA <=> trans-Hexadec-2-enoyl-CoA + H2O (R04738, EC 4.2.1.17). Catalysed by 3-hydroxyacyl-CoA dehydrogenase / enoyl-CoA hydratase / 3-hydroxybutyryl-CoA epimerase: BAY15_2742.
Step 3: (S)-3-Hydroxyhexadecanoyl-CoA <=> 3-Oxopalmitoyl-CoA. (S)-3-Hydroxyhexadecanoyl-CoA + NAD+ <=> 3-Oxopalmitoyl-CoA + NADH + H+ (R04737, EC 1.1.1.35). Catalysed by 3-hydroxyacyl-CoA dehydrogenase / enoyl-CoA hydratase / 3-hydroxybutyryl-CoA epimerase: BAY15_2742; 3-hydroxyacyl-CoA dehydrogenase: BAY15_1705.
Step 4: 3-Oxopalmitoyl-CoA <=> Tetradecanoyl-CoA + Acetyl-CoA. Tetradecanoyl-CoA + Acetyl-CoA <=> CoA + 3-Oxopalmitoyl-CoA (R03991, EC 2.3.1.16). Catalysed by acetyl-CoA acyltransferase: BAY15_1704.
Step 5: Tetradecanoyl-CoA => trans-Tetradec-2-enoyl-CoA. Tetradecanoyl-CoA + FAD <=> trans-Tetradec-2-enoyl-CoA + FADH2 (R03990, EC 1.3.99.-). Catalysed by acyl-CoA dehydrogenase: BAY15_2820.
Step 6: trans-Tetradec-2-enoyl-CoA <=> (S)-3-Hydroxytetradecanoyl-CoA. (S)-3-Hydroxytetradecanoyl-CoA <=> trans-Tetradec-2-enoyl-CoA + H2O (R04740, EC 4.2.1.17). Catalysed by 3-hydroxyacyl-CoA dehydrogenase / enoyl-CoA hydratase / 3-hydroxybutyryl-CoA epimerase: BAY15_2742.
Step 7: (S)-3-Hydroxytetradecanoyl-CoA <=> 3-Oxotetradecanoyl-CoA. (S)-3-Hydroxytetradecanoyl-CoA + NAD+ <=> 3-Oxotetradecanoyl-CoA + NADH (R04739, EC 1.1.1.35). Catalysed by 3-hydroxyacyl-CoA dehydrogenase / enoyl-CoA hydratase / 3-hydroxybutyryl-CoA epimerase: BAY15_2742; 3-hydroxyacyl-CoA dehydrogenase: BAY15_1705.
Step 8: 3-Oxotetradecanoyl-CoA <=> Lauroyl-CoA + Acetyl-CoA. Lauroyl-CoA + Acetyl-CoA <=> CoA + 3-Oxotetradecanoyl-CoA (R03858, EC 2.3.1.16). Catalysed by acetyl-CoA acyltransferase: BAY15_1704.
Step 9: Lauroyl-CoA => 2-trans-Dodecenoyl-CoA. Lauroyl-CoA + FAD <=> 2-trans-Dodecenoyl-CoA + FADH2 (R03857, EC 1.3.99.-). Catalysed by acyl-CoA dehydrogenase: BAY15_2820.
Step 10: 2-trans-Dodecenoyl-CoA <=> (S)-3-Hydroxydodecanoyl-CoA. (S)-3-Hydroxydodecanoyl-CoA <=> 2-trans-Dodecenoyl-CoA + H2O (R04170, EC 4.2.1.17). Catalysed by 3-hydroxyacyl-CoA dehydrogenase / enoyl-CoA hydratase / 3-hydroxybutyryl-CoA epimerase: BAY15_2742.
Step 11: (S)-3-Hydroxydodecanoyl-CoA <=> 3-Oxododecanoyl-CoA. (S)-3-Hydroxydodecanoyl-CoA + NAD+ <=> 3-Oxododecanoyl-CoA + NADH + H+ (R04741, EC 1.1.1.35). Catalysed by 3-hydroxyacyl-CoA dehydrogenase / enoyl-CoA hydratase / 3-hydroxybutyryl-CoA epimerase: BAY15_2742; 3-hydroxyacyl-CoA dehydrogenase: BAY15_1705.
Step 12: 3-Oxododecanoyl-CoA <=> Decanoyl-CoA + Acetyl-CoA. Decanoyl-CoA + Acetyl-CoA <=> CoA + 3-Oxododecanoyl-CoA (R04742, EC 2.3.1.16). Catalysed by acetyl-CoA acyltransferase: BAY15_1704.
Step 13: Decanoyl-CoA => trans-Dec-2-enoyl-CoA. Decanoyl-CoA + FAD <=> trans-Dec-2-enoyl-CoA + FADH2 (R04754, EC 1.3.99.-). Catalysed by acyl-CoA dehydrogenase: BAY15_2820.
Step 14: trans-Dec-2-enoyl-CoA <=> (S)-Hydroxydecanoyl-CoA. (S)-Hydroxydecanoyl-CoA <=> trans-Dec-2-enoyl-CoA + H2O (R04744, EC 4.2.1.17). Catalysed by 3-hydroxyacyl-CoA dehydrogenase / enoyl-CoA hydratase / 3-hydroxybutyryl-CoA epimerase: BAY15_2742.
Step 15: (S)-Hydroxydecanoyl-CoA <=> 3-Oxodecanoyl-CoA. (S)-Hydroxydecanoyl-CoA + NAD+ <=> 3-Oxodecanoyl-CoA + NADH + H+ (R04743, EC 1.1.1.35). Catalysed by 3-hydroxyacyl-CoA dehydrogenase: BAY15_1705.
Step 16: 3-Oxodecanoyl-CoA <=> Octanoyl-CoA + Acetyl-CoA. Octanoyl-CoA + Acetyl-CoA <=> CoA + 3-Oxodecanoyl-CoA (R03778, EC 2.3.1.16). Catalysed by acetyl-CoA acyltransferase: BAY15_1704.
Step 17: Octanoyl-CoA => trans-Oct-2-enoyl-CoA. Octanoyl-CoA + FAD <=> trans-Oct-2-enoyl-CoA + FADH2 (R03777, EC 1.3.99.-). Catalysed by acyl-CoA dehydrogenase: BAY15_2820.
Step 18: trans-Oct-2-enoyl-CoA <=> (S)-3-Hydroxyoctanoyl-CoA. (S)-3-Hydroxyoctanoyl-CoA <=> trans-Oct-2-enoyl-CoA + H2O (R04746, EC 4.2.1.17). Catalysed by 3-hydroxyacyl-CoA dehydrogenase / enoyl-CoA hydratase / 3-hydroxybutyryl-CoA epimerase: BAY15_2742.
Step 19: (S)-3-Hydroxyoctanoyl-CoA <=> 3-Oxooctanoyl-CoA. (S)-3-Hydroxyoctanoyl-CoA + NAD+ <=> 3-Oxooctanoyl-CoA + NADH + H+ (R04745, EC 1.1.1.35). Catalysed by 3-hydroxyacyl-CoA dehydrogenase / enoyl-CoA hydratase / 3-hydroxybutyryl-CoA epimerase: BAY15_2742; 3-hydroxyacyl-CoA dehydrogenase: BAY15_1705.
Step 20: 3-Oxooctanoyl-CoA <=> Hexanoyl-CoA + Acetyl-CoA. Hexanoyl-CoA + Acetyl-CoA <=> CoA + 3-Oxooctanoyl-CoA (R04747, EC 2.3.1.16). Catalysed by acetyl-CoA acyltransferase: BAY15_1704.
Step 21: Hexanoyl-CoA => trans-Hex-2-enoyl-CoA. Hexanoyl-CoA + FAD <=> trans-Hex-2-enoyl-CoA + FADH2 (R04751, EC 1.3.99.-). Catalysed by acyl-CoA dehydrogenase: BAY15_2820.
Step 22: trans-Hex-2-enoyl-CoA <=> (S)-Hydroxyhexanoyl-CoA. (S)-Hydroxyhexanoyl-CoA <=> trans-Hex-2-enoyl-CoA + H2O (R04749, EC 4.2.1.17). Catalysed by 3-hydroxyacyl-CoA dehydrogenase / enoyl-CoA hydratase / 3-hydroxybutyryl-CoA epimerase: BAY15_2742.
Step 23: (S)-Hydroxyhexanoyl-CoA <=> 3-Oxohexanoyl-CoA. (S)-Hydroxyhexanoyl-CoA + NAD+ <=> 3-Oxohexanoyl-CoA + NADH + H+ (R04748, EC 1.1.1.35). Catalysed by 3-hydroxyacyl-CoA dehydrogenase / enoyl-CoA hydratase / 3-hydroxybutyryl-CoA epimerase: BAY15_2742; 3-hydroxyacyl-CoA dehydrogenase: BAY15_1705.
Step 24: 3-Oxohexanoyl-CoA <=> Butanoyl-CoA + Acetyl-CoA. Acetyl-CoA + Butanoyl-CoA <=> CoA + 3-Oxohexanoyl-CoA (R01177, EC 2.3.1.16, 2.3.1.9). Catalysed by acetyl-CoA C-acetyltransferase: BAY15_0257, BAY15_2716; acetyl-CoA acyltransferase: BAY15_1704.
Step 25: Butanoyl-CoA <=> Crotonoyl-CoA. Butanoyl-CoA + FAD <=> FADH2 + Crotonoyl-CoA (R01175, EC 1.3.99.-). Catalysed by acyl-CoA dehydrogenase: BAY15_2820.
Step 26: Crotonoyl-CoA <=> (S)-3-Hydroxybutanoyl-CoA. (S)-3-Hydroxybutanoyl-CoA <=> Crotonoyl-CoA + H2O (R03026, EC 4.2.1.17). Catalysed by 3-hydroxyacyl-CoA dehydrogenase / enoyl-CoA hydratase / 3-hydroxybutyryl-CoA epimerase: BAY15_2742.
Step 27: (S)-3-Hydroxybutanoyl-CoA <=> Acetoacetyl-CoA. (S)-3-Hydroxybutanoyl-CoA + NAD+ <=> Acetoacetyl-CoA + NADH + H+ (R01975, EC 1.1.1.35). Catalysed by 3-hydroxyacyl-CoA dehydrogenase / enoyl-CoA hydratase / 3-hydroxybutyryl-CoA epimerase: BAY15_2742; 3-hydroxyacyl-CoA dehydrogenase: BAY15_1705.
Step 28: Acetoacetyl-CoA <=> Acetyl-CoA. 2 Acetyl-CoA <=> CoA + Acetoacetyl-CoA (R00238, EC 2.3.1.16, 2.3.1.9). Catalysed by acetyl-CoA C-acetyltransferase: BAY15_0257, BAY15_2716; acetyl-CoA acyltransferase: BAY15_1704.

[Fatty acid biosynthesis, initiation (module M00082, complete in this genome)]
Step 1: Acetyl-CoA => Malonyl-CoA. ATP + Acetyl-CoA + HCO3- <=> ADP + Orthophosphate + Malonyl-CoA (R00742, EC 6.4.1.2). Catalysed by acetyl-CoA carboxylase, biotin carboxylase subunit: BAY15_3392; acetyl-CoA carboxylase carboxyl transferase subunit alpha: BAY15_1370; acetyl-CoA carboxylase carboxyl transferase subunit beta: BAY15_2585; acetyl-CoA carboxylase biotin carboxyl carrier protein: BAY15_3391.
Step 2: Malonyl-CoA => Malonyl-[acyl-carrier protein]. Malonyl-CoA + Acyl-carrier protein <=> CoA + Malonyl-[acyl-carrier protein] (R01626, EC 2.3.1.39). Catalysed by [acyl-carrier-protein] S-malonyltransferase: BAY15_1037, BAY15_1215.
Step 3: From the substrate of step 1: Acetyl-CoA => Acetyl-[acyl-carrier protein]. Reaction R01624. No gene is listed for this step.
Step 4: Acetyl-[acyl-carrier protein] + Malonyl-[acyl-carrier protein] => Acetoacetyl-[acp]. Reaction R04355 (BAY15_0664, BAY15_3642, BAY15_1040, BAY15_3639), as in step 1 of module M00083.
Alternative to steps 3-4: Acetyl-CoA + Malonyl-[acyl-carrier protein] => Acetoacetyl-[acp]. Acetyl-CoA + Malonyl-[acyl-carrier protein] <=> Acetoacetyl-[acp] + CoA + CO2 (R10707, EC 2.3.1.180). Catalysed by 3-oxoacyl-[acyl-carrier-protein] synthase III: BAY15_1035.

[Further reactions]
Hexadecanoic acid => Palmitoyl-CoA. ATP + Hexadecanoic acid + CoA <=> AMP + Palmitoyl-CoA + Diphosphate (R01280, EC 6.2.1.3). Catalysed by long-chain-fatty-acid---CoA ligase: BAY15_1803.
Hexadecanoyl-[acp] => 3-Oxostearoyl-[acp]. Hexadecanoyl-[acp] + Malonyl-[acyl-carrier protein] <=> 3-Oxostearoyl-[acp] + Acyl-carrier protein + CO2 (R07762, EC 2.3.1.179, 2.3.1.41). Catalysed by 3-oxoacyl-[acyl-carrier-protein] synthase I: BAY15_0664, BAY15_3642; 3-oxoacyl-[acyl-carrier-protein] synthase II: BAY15_1040, BAY15_3639.
3-Oxostearoyl-[acp] => (3R)-3-Hydroxyoctadecanoyl-[acyl-carrier protein]. 3-Oxostearoyl-[acp] + NADPH + H+ <=> (3R)-3-Hydroxyoctadecanoyl-[acyl-carrier protein] + NADP+ (R07763, EC 1.1.1.100). Catalysed by 3-oxoacyl-[acyl-carrier protein] reductase: BAY15_0356, BAY15_0474, BAY15_1038, BAY15_1968, BAY15_3134, BAY15_3548, BAY15_3640.
(3R)-3-Hydroxyoctadecanoyl-[acyl-carrier protein] => (2E)-Octadecenoyl-[acp]. (3R)-3-Hydroxyoctadecanoyl-[acyl-carrier protein] <=> (2E)-Octadecenoyl-[acp] + H2O (R07764, EC 2.3.1.-, 4.2.1.-). Catalysed by 3-hydroxyacyl-[acyl-carrier-protein] dehydratase: BAY15_1375.
Links Stearoyl-CoA and Oleoyl-CoA. Stearoyl-CoA + 2 Ferrocytochrome b5 + Oxygen + 2 H+ <=> Oleoyl-CoA + 2 Ferricytochrome b5 + 2 H2O (R02222, EC 1.14.19.1). Catalysed by stearoyl-CoA desaturase (Delta-9 desaturase): BAY15_0180, BAY15_0379.
Links Stearoyl-CoA and Oleoyl-CoA. Stearoyl-CoA + NADPH + H+ + Oxygen <=> Oleoyl-CoA + NADP+ + 2 H2O (R12048, EC 1.14.19.-). Catalysed by NADPH-dependent stearoyl-CoA 9-desaturase: BAY15_1314; stearoyl-CoA 9-desaturase NADPH oxidoreductase: BAY15_1313.

[Modules complete in this genome]
beta-Oxidation, acyl-CoA synthesis (M00086)
Fatty acid biosynthesis, initiation (M00082)
Fatty acid biosynthesis, elongation (M00083)
beta-Oxidation (M00087)

[Related pathways]
Citrate cycle (TCA cycle)
